Transport, Outer Membrane Porin in an organism or community that the file does not name
Subsystem of GCF_001425485 (apachecolab/GEM-Generation-Pipeline), a genome-scale metabolic model of an organism or community that the file does not name. It holds 102 reactions and 4 genes.
The model file names no subsystems; reactions are grouped by the subsystem or pathway that their identifiers have in BiGG, VMH, KEGG or MetaCyc, so a group may be only a fragment of its pathway.

1. LalaDgluMdap (tripeptide) transport via diffusion (extracellular to periplasm)
   L-alanine-D-glutamate-meso-2,6-diaminoheptanedioate [extracellular space] <-> L-alanine-D-glutamate-meso-2,6-diaminoheptanedioate [periplasm]
   MetaNetX MNXR94971

2. LalaDgluMdapDala (pentapeptide) transport via diffusion (extracellular to periplasm)
   L-alanine-D-glutamate-meso-2,6-diaminoheptanedioate-D-alanine [extracellular space] <-> L-alanine-D-glutamate-meso-2,6-diaminoheptanedioate-D-alanine [periplasm]
   MetaNetX MNXR95051

3. 4 hydroxyphenylacetate transport via diffusion extracellular to periplasm
   4 Hydroxyphenylacetic acid C8H8O3 [extracellular space] <-> 4 Hydroxyphenylacetic acid C8H8O3 [periplasm]
   Rhea 33175, 33176; MetaNetX MNXR137954

4. N-Acetyl-D-glucosamine transport via diffusion (extracellular to periplasm)
   N-Acetyl-D-glucosamine [extracellular space] <-> N-Acetyl-D-glucosamine [periplasm]
   MetaNetX MNXR95252

5. Cisaconitat transport via diffusion extracellular to periplasm
   Cis-Aconitate [extracellular space] <-> Cis-Aconitate [periplasm]
   MetaNetX MNXR95381

6. Acetate transport via diffusion (extracellular to periplasm)
   Acetate [extracellular space] <-> Acetate [periplasm]
   Genes: WP_056695364.1
   Rhea 27814, 27815; MetaNetX MNXR95431

7. Alpha-ketoglutarate transport via diffusion (extracellular to periplasm)
   2-Oxoglutarate [extracellular space] <-> 2-Oxoglutarate [periplasm]
   MetaNetX MNXR95663

8. L-alanine transport via diffusion (extracellular to periplasm)
   L-Alanine [extracellular space] <-> L-Alanine [periplasm]
   MetaNetX MNXR95706

9. Arsenite transport via diffusion (extracellular to periplasm)
   Arsenite [extracellular space] <-> Arsenite [periplasm]
   MetaNetX MNXR96073

10. L-aspartate transport via diffusion (extracellular to periplasm)
   L-Aspartate [extracellular space] <-> L-Aspartate [periplasm]
   MetaNetX MNXR96107

11. Butanesulfonate transport via diffusion (extracellular to periplasm)
   Butanesulfonate [extracellular space] <-> Butanesulfonate [periplasm]
   Genes: WP_056695364.1
   MetaNetX MNXR96351

12. Butyrate transport via diffusion (extracellular to periplasm)
   Butyrate (n-C4:0) [extracellular space] <-> Butyrate (n-C4:0) [periplasm]
   Genes: WP_056695364.1
   MetaNetX MNXR96352

13. Calcium (Ca+2) transport via diffusion (extracellular to periplasm), EC 3.6.3.8
   Calcium [extracellular space] <-> Calcium [periplasm]
   Genes: WP_056695364.1
   Rhea 29671, 29672; MetaNetX MNXR96436

14. Cadmium (Cd+2) transport via diffusion (extracellular to periplasm)
   Cadmium [extracellular space] <-> Cadmium [periplasm]
   Genes: WP_056695364.1
   Rhea 28707, 28708; MetaNetX MNXR96499

15. Chitobiose transport via diffusion (extracellular to periplasm)
   N,N'-diacetylchitobiose [extracellular space] <-> N,N'-diacetylchitobiose [periplasm]
   MetaNetX MNXR138171

16. Cellobiose transport transport via diffusion extracellular to periplasm
   Cellobiose [extracellular space] <-> Cellobiose [periplasm]
   MetaNetX MNXR96760

17. Chloride (Cl-1) transport via diffusion (extracellular to periplasm)
   Chloride [extracellular space] <-> Chloride [periplasm]
   Genes: WP_056695364.1
   Rhea 29823, 29824; MetaNetX MNXR96797

18. Chloramphenicol transport via diffusion (extracellular to periplasm)
   Chloramphenicol [extracellular space] <-> Chloramphenicol [periplasm]
   Rhea 35287, 35288; MetaNetX MNXR96808

19. CO2 transport via diffusion (extracellular to periplasm)
   CO2 [extracellular space] <-> CO2 [periplasm]
   Genes: WP_056695364.1 (can also be spontaneous)
   MetaNetX MNXR96810

20. Cobalt (Co+2) transport via diffusion (extracellular to periplasm)
   Co2+ [extracellular space] <-> Co2+ [periplasm]
   Genes: WP_056695364.1
   Rhea 28578, 28579; MetaNetX MNXR96821

21. L-carnitine transport via diffusion (extracellular to periplasm)
   L-Carnitine [extracellular space] <-> L-Carnitine [periplasm]
   Rhea 34959, 34960; MetaNetX MNXR96906

22. Copper (Cu+2) transport via diffusion (extracellular to periplasm)
   Copper [extracellular space] <-> Copper [periplasm]
   Genes: WP_056695364.1
   Rhea 28703, 28704; MetaNetX MNXR96951

23. Cyanide transport via diffusion (extracellular to periplasm)
   Hydrogen cyanide [extracellular space] <-> Hydrogen cyanide [periplasm]
   MetaNetX MNXR96957

24. Decanoate transport via diffusion (extracellular to periplasm)
   Decanoate (n-C10:0) [extracellular space] <-> Decanoate (n-C10:0) [periplasm]
   MetaNetX MNXR97181

25. Doxorubicin transport via diffusion (extracellular to periplasm)
   Doxorubicin [extracellular space] <-> Doxorubicin [periplasm]
   Rhea 35079, 35080; MetaNetX MNXR97760

26. Ethanolamine transport via diffusion (extracellular)
   Ethanolamine [extracellular space] <-> Ethanolamine [periplasm]
   Rhea 32747, 32748; MetaNetX MNXR97974

27. Ethanesulfonate transport via diffusion (extracellular to periplasm)
   Ethanesulfonate [extracellular space] <-> Ethanesulfonate [periplasm]
   Genes: WP_056695364.1
   MetaNetX MNXR97978

28. Ethanol transport via diffusion (extracellular to periplasm)
   Ethanol [extracellular space] <-> Ethanol [periplasm]
   Genes: WP_056695364.1
   Rhea 35267, 35268; MetaNetX MNXR97980

29. Iron (II) transport via diffusion (extracellular to periplasm)
   Fe2+ [extracellular space] <-> Fe2+ [periplasm]
   Genes: WP_056689609.1 or WP_056695364.1
   Rhea 28486, 28487; MetaNetX MNXR99505

30. Iron (III) transport via diffusion (extracellular to periplasm)
   Iron (Fe3+) [extracellular space] <-> Iron (Fe3+) [periplasm]
   Genes: WP_056695364.1
   Rhea 34971, 34972; MetaNetX MNXR99522

31. Formate transport via diffusion (extracellular to periplasm)
   Formate [extracellular space] <-> Formate [periplasm]
   Genes: WP_056695364.1
   Rhea 29679, 29680; MetaNetX MNXR99620

32. D-fructose transport via diffusion (extracellular to periplasm)
   D-Fructose [extracellular space] <-> D-Fructose [periplasm]
   MetaNetX MNXR99663

33. Fusidic acid transport via diffusion (extracellular to periplasm)
   Fusidic acid [extracellular space] <-> Fusidic acid [periplasm]
   Rhea 35103, 35104; MetaNetX MNXR99717

34. Glycero-3-phosphocholine transport via diffusion (extracellular to periplasm)
   Sn-Glycero-3-phosphocholine [extracellular space] <-> Sn-Glycero-3-phosphocholine [periplasm]
   Rhea 32911, 32912; MetaNetX MNXR99874

35. Glycero-3-phosphoethanolamine transport via diffusion (extracellular to periplasm)
   Sn-Glycero-3-phosphoethanolamine [extracellular space] <-> Sn-Glycero-3-phosphoethanolamine [periplasm]
   MetaNetX MNXR99884

36. Glycero-3-phospho-1-inositol transport via diffusion (extracellular to periplasm)
   Sn-Glycero-3-phospho-1-inositol [extracellular space] <-> Sn-Glycero-3-phospho-1-inositol [periplasm]
   Rhea 32915, 32916; MetaNetX MNXR99888

37. Glycerophosphserine transport via diffusion (extracellular to periplasm)
   Glycerophosphoserine [extracellular space] <-> Glycerophosphoserine [periplasm]
   MetaNetX MNXR99893

38. D-galacturonate transport via diffusion (extracellular to periplasm)
   D-Galacturonate [extracellular space] <-> D-Galacturonate [periplasm]
   Genes: WP_056695364.1
   MetaNetX MNXR100021

39. D-glucuronat transport via diffusion (extracellular to periplasm)
   D-Glucuronate [extracellular space] <-> D-Glucuronate [periplasm]
   Genes: WP_056695364.1
   MetaNetX MNXR100235

40. L-glutamine transport via diffusion (extracellular to periplasm)
   L-Glutamine [extracellular space] <-> L-Glutamine [periplasm]
   MetaNetX MNXR100259

41. Glycerol-2-phosphate transport via diffusion (extracellular to periplasm)
   Glycerol 2-phosphate [extracellular space] <-> Glycerol 2-phosphate [periplasm]
   MetaNetX MNXR100319

42. Glycerol-3-phosphate transport via diffusion (extracellular to periplasm)
   Glycerol 3-phosphate [extracellular space] <-> Glycerol 3-phosphate [periplasm]
   Rhea 34967, 34968; MetaNetX MNXR100308

43. Glycerol transport via diffusion (extracellular to periplasm)
   Glycerol [extracellular space] <-> Glycerol [periplasm]
   Genes: WP_056695364.1
   Rhea 29675, 29676; MetaNetX MNXR100343

44. Glycine transport via diffusion (extracellular to periplasm)
   Glycine [extracellular space] <-> Glycine [periplasm]
   MetaNetX MNXR100371

45. Guanosine transport via diffusion (extracellular to periplasm)
   Guanosine [extracellular space] <-> Guanosine [periplasm]
   MetaNetX MNXR100433

46. Hydrogen peroxide transport via diffusion (external)
   Hydrogen peroxide [extracellular space] <-> Hydrogen peroxide [periplasm]
   Genes: none (spontaneous)
   MetaNetX MNXR98640

47. H2O transport via diffusion (extracellular to periplasm)
   H2O [extracellular space] <-> H2O [periplasm]
   Genes: WP_056693778.1 or WP_056695364.1 or WP_056696930.1 (can also be spontaneous)
   Rhea 29667, 29668; MetaNetX MNXR98641

48. Hydrogen transport via diffusion (extracellular to periplasm)
   Hydrogen [extracellular space] <-> Hydrogen [periplasm]
   Genes: WP_056695364.1
   MetaNetX MNXR100495

49. L-histidine transport via diffusion (extracellular to periplasm)
   L-Histidine [extracellular space] <-> L-Histidine [periplasm]
   MetaNetX MNXR100649

50. Hexanoate transport via diffusion (extracellular to periplasm)
   Hexanoate (n-C6:0) [extracellular space] <-> Hexanoate (n-C6:0) [periplasm]
   MetaNetX MNXR100750

51. Hypoxanthine transport via diffusion (extracellular to periplasm)
   Hypoxanthine [extracellular space] <-> Hypoxanthine [periplasm]
   Genes: WP_056695364.1
   MetaNetX MNXR100749

52. Proton transport via diffusion (extracellular to periplasm)
   H+ [extracellular space] <-> H+ [periplasm]
   Genes: WP_056695364.1
   Rhea 34979, 34980; MetaNetX MNXR100765

53. Citrate transport via diffusion extracellular to periplasm
   Isocitrate [extracellular space] <-> Isocitrate [periplasm]
   MetaNetX MNXR100788

54. L-isoleucine transport via diffusion (extracellular to periplasm)
   L-Isoleucine [extracellular space] <-> L-Isoleucine [periplasm]
   Genes: WP_056695364.1
   MetaNetX MNXR100824

55. Indole transport via diffusion (extracellular to periplasm)
   Indole [extracellular space] <-> Indole [periplasm]
   MetaNetX MNXR100836

56. Isethionate transport via diffusion (extracellular to periplasm)
   Isethionic acid [extracellular space] <-> Isethionic acid [periplasm]
   Genes: WP_056695364.1
   MetaNetX MNXR100881

57. Potassium transport via diffusion (extracellular to periplasm)
   Potassium [extracellular space] <-> Potassium [periplasm]
   Genes: WP_056695364.1
   Rhea 29463, 29464; MetaNetX MNXR100950

58. L-alanyl-L-glutamate transport via diffusion (extracellular to periplasm)
   L-alanine-L-glutamate [extracellular space] <-> L-alanine-L-glutamate [periplasm]
   Rhea 35135, 35136; MetaNetX MNXR101005

59. L-leucine transport via diffusion (extracellular to periplasm)
   L-Leucine [extracellular space] <-> L-Leucine [periplasm]
   Genes: WP_056695364.1
   MetaNetX MNXR101057

60. L-lysine transport via diffusion (extracellular to periplasm)
   L-Lysine [extracellular space] <-> L-Lysine [periplasm]
   Genes: WP_056695364.1
   MetaNetX MNXR101269

61. D-mannose transport via diffusion (extracellular to periplasm)
   D-Mannose [extracellular space] <-> D-Mannose [periplasm]
   MetaNetX MNXR101402

62. Melibiose transport via diffusion (extracellular to periplasm)
   Melibiose [extracellular space] <-> Melibiose [periplasm]
   MetaNetX MNXR138589

63. Methanol transport via diffusion (extracellular to periplasm)
   Methanol [extracellular space] <-> Methanol [periplasm]
   Genes: WP_056695364.1 (can also be spontaneous)
   Rhea 34871, 34872; MetaNetX MNXR101464

64. D-methionine transport via diffusion (extracellular to periplasm)
   D-Methionine [extracellular space] <-> D-Methionine [periplasm]
   Rhea 34911, 34912; MetaNetX MNXR101473

65. Magnesium (Mg+2) transport via diffusion (extracellular to periplasm)
   Magnesium [extracellular space] <-> Magnesium [periplasm]
   Genes: WP_056695364.1
   Rhea 29827, 29828; MetaNetX MNXR101507

66. Manganese (Mn+2) transport via diffusion (extracellular to periplasm)
   Manganese [extracellular space] <-> Manganese [periplasm]
   Genes: WP_056695364.1
   Rhea 28699, 28700; MetaNetX MNXR101670

67. Molybdate transport via diffusion (extracellular to periplasm)
   Molybdate [extracellular space] <-> Molybdate [periplasm]
   Genes: WP_056695364.1
   Rhea 34907, 34908; MetaNetX MNXR101690

68. Methanesulfonate transport via diffusion (extracellular to periplasm)
   Methanesulfonate [extracellular space] <-> Methanesulfonate [periplasm]
   Genes: WP_056695364.1
   MetaNetX MNXR101742

69. Sodium transport via diffusion (extracellular to periplasm)
   Sodium [extracellular space] <-> Sodium [periplasm]
   Genes: WP_056695364.1
   Rhea 34963, 34964; MetaNetX MNXR101804

70. Ammonia transport via diffusion (extracellular to periplasm)
   Ammonium [extracellular space] <-> Ammonium [periplasm]
   Genes: WP_056695364.1 (can also be spontaneous)
   Rhea 28747, 28748; MetaNetX MNXR101950

71. Nickel transport via diffusion (extracellular to periplasm)
   Nickel [extracellular space] <-> Nickel [periplasm]
   Genes: WP_056695364.1
   Rhea 29831, 29832; MetaNetX MNXR101958

72. Nitrite transport via diffusion (extracellular to periplasm)
   Nitrite [extracellular space] <-> Nitrite [periplasm]
   Genes: WP_056695364.1
   Rhea 28983, 28984; MetaNetX MNXR101912

73. Nitrate transport via diffusion (extracellular to periplasm)
   Nitrate [extracellular space] <-> Nitrate [periplasm]
   Genes: WP_056695364.1
   Rhea 34923, 34924; MetaNetX MNXR101992

74. Oxygen transport via diffusion (extracellular to periplasm)
   O2 [extracellular space] <-> O2 [periplasm]
   Genes: none (spontaneous)
   MetaNetX MNXR102090

75. Octanoate transport via diffusion (extracellular to periplasm)
   Octanoate (n-C8:0) [extracellular space] <-> Octanoate (n-C8:0) [periplasm]
   Rhea 29759, 29760; MetaNetX MNXR99126

76. Ornithine transport via diffusion (extracellular to periplasm)
   Ornithine [extracellular space] <-> Ornithine [periplasm]
   MetaNetX MNXR102223

77. Phenethylamine transport via diffusion (extracellular to periplasm)
   Phenethylamine [extracellular space] <-> Phenethylamine [periplasm]
   Rhea 29743, 29744; MetaNetX MNXR102462

78. Phosphate transport via diffusion (extracellular to periplasm)
   Phosphate [extracellular space] <-> Phosphate [periplasm]
   Genes: WP_056695364.1
   Rhea 32823, 32824; MetaNetX MNXR102871

79. Propionate transport via diffusion
   Propionate (n-C3:0) [extracellular space] <-> Propionate (n-C3:0) [periplasm]
   Genes: WP_056695364.1
   MetaNetX MNXR103094

80. L-Prolinylglycine transport via diffusion (extracellular to periplasm)
   L-Prolinylglycine [extracellular space] <-> L-Prolinylglycine [periplasm]
   MetaNetX MNXR103191

81. L-proline transport via diffusion (extracellular to periplasm)
   L-Proline [extracellular space] <-> L-Proline [periplasm]
   MetaNetX MNXR103213

82. Putrescine transport via diffusion (extracellular to periplasm)
   Putrescine [extracellular space] <-> Putrescine [periplasm]
   MetaNetX MNXR103339

83. Pyruvate transport via diffusion (extracellular to periplasm)
   Pyruvate [extracellular space] <-> Pyruvate [periplasm]
   Genes: WP_056695364.1
   MetaNetX MNXR103384

84. Ribose transport via diffusion (extracellular to periplasm)
   D-Ribose [extracellular space] <-> D-Ribose [periplasm]
   MetaNetX MNXR104036

85. Salmochelin SX via diffusion extracellular to periplasm
   Salmochelin-SX [extracellular space] <-> Salmochelin-SX [periplasm]
   MetaNetX MNXR104262

86. Selenate transport via diffusion (extracellular to periplasm)
   Selenate [extracellular space] <-> Selenate [periplasm]
   Rhea 34887, 34888; MetaNetX MNXR104327

87. Shikimate transport via diffusion (extracellular to periplasm)
   Shikimate [extracellular space] <-> Shikimate [periplasm]
   MetaNetX MNXR104394

88. Selenite transport via diffusion (extracellular to periplasm)
   Selenite [extracellular space] <-> Selenite [periplasm]
   Rhea 34891, 34892; MetaNetX MNXR104325

89. Sulfite transport via diffusion (extracellular to periplasm)
   Sulfite [extracellular space] <-> Sulfite [periplasm]
   Genes: WP_056695364.1
   MetaNetX MNXR104460

90. Sulfate transport via diffusion (extracellular to periplasm)
   Sulfate [extracellular space] <-> Sulfate [periplasm]
   Genes: WP_056695364.1
   Rhea 34983, 34984; MetaNetX MNXR104469

91. Spermidine transport via diffusion (extracellular to periplasm)
   Spermidine [extracellular space] <-> Spermidine [periplasm]
   Rhea 35039, 35040; MetaNetX MNXR104495

92. Sucrose transport transport via diffusion (extracellular to periplasm)
   Sucrose [extracellular space] <-> Sucrose [periplasm]
   MetaNetX MNXR104641

93. Sulfoaceate transport via diffusion (extracellular to periplasm)
   Sulfoacetate [extracellular space] <-> Sulfoacetate [periplasm]
   Genes: WP_056695364.1
   MetaNetX MNXR104646

94. Taurine transport via diffusion (extracellular to periplasm)
   Taurine [extracellular space] <-> Taurine [periplasm]
   Genes: WP_056695364.1
   MetaNetX MNXR104733

95. Thiocyanate transport via diffusion (extracellular to periplasm)
   Thiocyanate [extracellular space] <-> Thiocyanate [periplasm]
   MetaNetX MNXR104749

96. Thiamine transport via diffusion (extracellular to periplasm)
   Thiamin [extracellular space] <-> Thiamin [periplasm]
   MetaNetX MNXR131128

97. Trehalose transport via diffusion (extracellular to periplasm)
   Trehalose [extracellular space] <-> Trehalose [periplasm]
   Rhea 17629, 17630; MetaNetX MNXR104933

98. Thiosulfate transport via diffusion (extracellular to periplasm)
   Thiosulfate [extracellular space] <-> Thiosulfate [periplasm]
   Genes: WP_056695364.1
   Rhea 32807, 32808; MetaNetX MNXR104966

99. Tetracycline transport via diffusion (extracellular to periplasm)
   Tetracycline [extracellular space] <-> Tetracycline [periplasm]
   Rhea 35239, 35240; MetaNetX MNXR104976

100. L-valine transport via diffusion (extracellular to periplasm)
   L-Valine [extracellular space] <-> L-Valine [periplasm]
   Genes: WP_056695364.1
   Rhea 29703, 29704; MetaNetX MNXR105190

101. D-xylose transport via diffusion (extracellular to periplasm)
   D-Xylose [extracellular space] <-> D-Xylose [periplasm]
   MetaNetX MNXR105270

102. Zinc (Zn+2) transport via diffusion (extracellular to periplasm)
   Zinc [extracellular space] <-> Zinc [periplasm]
   Genes: WP_056695364.1
   Rhea 29351, 29352; MetaNetX MNXR105280

Genes: WP_056695364.1, WP_056689609.1, WP_056693778.1, WP_056696930.1